# Biosynthesis of secondary metabolites - Paenibacillus donghaensis (part 2 of 3)
KEGG pathway pdh01110
Organism: Paenibacillus donghaensis (Prokaryotes > Bacteria > Bacilli > Paenibacillus)
The steps and any description are KEGG's general ones. This genome's genes are matched to them by orthology.

Ornithine-ammonia cycle (module M00978, partly present):
(3) Carbamoyl phosphate <=> L-Citrulline. Carbamoyl phosphate + L-Ornithine <=> Orthophosphate + L-Citrulline (R01398, EC 2.1.3.3). Catalysed by ornithine carbamoyltransferase: argF (B9T62_29210).
(4) L-Citrulline <=> N-(L-Arginino)succinate. ATP + L-Citrulline + L-Aspartate <=> AMP + Diphosphate + N-(L-Arginino)succinate (R01954, EC 6.3.4.5). Catalysed by argininosuccinate synthase: B9T62_29205.
(5) N-(L-Arginino)succinate <=> L-Arginine. N-(L-Arginino)succinate <=> Fumarate + L-Arginine (R01086, EC 4.3.2.1). Catalysed by argininosuccinate lyase: argH (B9T62_29200).
(6) L-Arginine <=> CO2 + Ammonia. Reaction R13308. No gene is listed for this step.

Glyoxylate cycle (module M00012, partly present):
(1) Acetyl-CoA + Oxaloacetate <=> Citrate. Citrate + CoA <=> Acetyl-CoA + H2O + Oxaloacetate (R00351, EC 2.3.3.1). Catalysed by citrate synthase: B9T62_05535.
(2) Citrate <=> cis-Aconitate. Citrate <=> cis-Aconitate + H2O (R01325, EC 4.2.1.3). Catalysed by aconitate hydratase: acnA (B9T62_35325).
(3) cis-Aconitate <=> Isocitrate. Isocitrate <=> cis-Aconitate + H2O (R01900, EC 4.2.1.3). Catalysed by aconitate hydratase: acnA.
(4) Isocitrate <=> Glyoxylate. Reaction R00479. No gene is listed for this step.
(5) Acetyl-CoA + Glyoxylate => (S)-Malate. Reaction R00472 or R00473 then R10612. No gene is listed for this step.
(6) (S)-Malate <=> Oxaloacetate. (S)-Malate + NAD+ <=> Oxaloacetate + NADH + H+ (R00342, EC 1.1.1.37). Catalysed by malate dehydrogenase: B9T62_05545.

Phenylalanine biosynthesis, chorismate => phenylpyruvate => phenylalanine (module M00024, partly present):
(1) Chorismate <=> Prephenate (R01715, EC 5.4.99.5). Catalysed by chorismate mutase: aroH (B9T62_20180); chorismate mutase: B9T62_25015; 3-deoxy-7-phosphoheptulonate synthase / chorismate mutase: B9T62_27690.
(2) Prephenate <=> Phenylpyruvate. Prephenate <=> Phenylpyruvate + H2O + CO2 (R01373, EC 4.2.1.51). Catalysed by prephenate dehydratase: B9T62_25000.
(3) Phenylpyruvate <=> L-Phenylalanine. L-Phenylalanine + 2-Oxoglutarate <=> Phenylpyruvate + L-Glutamate (R00694, EC 2.6.1.9). Catalysed by histidinol-phosphate aminotransferase: B9T62_20145.

Trehalose biosynthesis, D-glucose-1P => trehalose (module M00565, partly present):
(1) D-Glucose 1-phosphate <=> ADP-glucose. ATP + D-Glucose 1-phosphate <=> Diphosphate + ADP-glucose (R00948, EC 2.7.7.27). Catalysed by glucose-1-phosphate adenylyltransferase: B9T62_14420, B9T62_35160, glgD (B9T62_35165).
(2) ADP-glucose <=> Amylose. ADP-glucose + Amylose <=> ADP + Amylose (R02421, EC 2.4.1.21). Catalysed by starch synthase: B9T62_14410.
(3) Amylose <=> Starch (R02110, EC 2.4.1.18). Catalysed by 1,4-alpha-glucan branching enzyme: B9T62_14415.
(4) Starch <=> Maltodextrin. Reaction R11261. No gene is listed for this step.
(5) Maltodextrin <=> 1-alpha-D-[(1->4)-alpha-D-Glucosyl](n-1)-alpha-D-glucopyranoside. Reaction R01824. No gene is listed for this step.
(6) 1-alpha-D-[(1->4)-alpha-D-Glucosyl](n-1)-alpha-D-glucopyranoside <=> alpha,alpha-Trehalose. Reaction R11256. No gene is listed for this step.

Further reactions:
* trans-Anhydromevalonate 5-phosphate <=> Isopentenyl phosphate. trans-Anhydromevalonate 5-phosphate <=> Isopentenyl phosphate + CO2 (R12895, EC 4.1.1.126). Catalysed by flavin prenyltransferase: B9T62_20215, B9T62_26970.
* 2-Phosphoglycolate <=> Glycolate. 2-Phosphoglycolate + H2O <=> Glycolate + Orthophosphate (R01334, EC 3.1.3.18). Catalysed by phosphoglycolate phosphatase: B9T62_03635, B9T62_05040, B9T62_11905.
* Glyoxylate + L-Glutamate <=> 2-Oxoglutarate + Glycine. Glycine + 2-Oxoglutarate <=> Glyoxylate + L-Glutamate (R00372, EC 2.6.1.44, 2.6.1.-). Catalysed by alanine-glyoxylate transaminase / (R)-3-amino-2-methylpropionate-pyruvate transaminase: B9T62_34795; 2-aminoadipate transaminase: B9T62_04260, B9T62_24015, B9T62_24880.
* Glycine <=> L-Serine. 5,10-Methylenetetrahydrofolate + Glycine + H2O <=> Tetrahydrofolate + L-Serine (R00945, EC 2.1.2.1). Catalysed by glycine hydroxymethyltransferase: B9T62_29570.
* Glycine <=> Ammonia. Glycine + Tetrahydrofolate + NAD+ <=> 5,10-Methylenetetrahydrofolate + Ammonia + CO2 + NADH + H+ (R01221, EC 1.4.1.27). Catalysed by glycine cleavage system P protein (glycine dehydrogenase) subunit 1: B9T62_29060; glycine cleavage system P protein (glycine dehydrogenase) subunit 2: B9T62_29065; dihydrolipoyl dehydrogenase: lpdA (B9T62_14505), lpdA (B9T62_21090); glycine cleavage system T protein (aminomethyltransferase): gcvT (B9T62_29055); glycine cleavage system H protein: gcvH (B9T62_29050).
* 1,4-Dihydroxy-2-naphthoate + all-trans-Polyprenyl diphosphate <=> Demethylmenaquinol. all-trans-Polyprenyl diphosphate + 1,4-Dihydroxy-2-naphthoate <=> Demethylmenaquinol + Diphosphate + CO2 (R10757, EC 2.5.1.74). Catalysed by 1,4-dihydroxy-2-naphthoate polyprenyltransferase: B9T62_30005.
* Demethylmenaquinol <=> Menaquinol. Demethylmenaquinol + S-Adenosyl-L-methionine <=> Menaquinol + S-Adenosyl-L-homocysteine (R09736, EC 2.1.1.163). Catalysed by demethylmenaquinone methyltransferase / 2-methoxy-6-polyprenyl-1,4-benzoquinol methylase: B9T62_20225.
* 4-Hydroxybenzoate + all-trans-Polyprenyl diphosphate <=> 4-Hydroxy-3-polyprenylbenzoate. all-trans-Polyprenyl diphosphate + 4-Hydroxybenzoate <=> 4-Hydroxy-3-polyprenylbenzoate + Diphosphate (R05000, EC 2.5.1.39). Catalysed by 4-hydroxybenzoate polyprenyltransferase: B9T62_20220, B9T62_34800.
* 4-Hydroxy-3-polyprenylbenzoate <=> 2-Polyprenylphenol. 2-Polyprenylphenol + CO2 <=> 4-Hydroxy-3-polyprenylbenzoate (R04985, EC 4.1.1.98). Catalysed by 4-hydroxy-3-polyprenylbenzoate decarboxylase: B9T62_06305; flavin prenyltransferase: B9T62_20215, B9T62_26970.
* 2-Methoxy-6-all-trans-polyprenyl-1,4-benzoquinol <=> 5-Methoxy-2-methyl-3-(all-trans-polyprenyl)benzene-1,4-diol. S-Adenosyl-L-methionine + 2-Methoxy-6-all-trans-polyprenyl-1,4-benzoquinol <=> S-Adenosyl-L-homocysteine + 5-Methoxy-2-methyl-3-(all-trans-polyprenyl)benzene-1,4-diol (R09737, EC 2.1.1.201). Catalysed by demethylmenaquinone methyltransferase / 2-methoxy-6-polyprenyl-1,4-benzoquinol methylase: B9T62_20225.
* D-Fructose 6-phosphate <=> D-Mannose 6-phosphate. D-Mannose 6-phosphate <=> D-Fructose 6-phosphate (R00772, EC 5.3.1.8). Catalysed by mannose-6-phosphate isomerase: B9T62_01670.
* D-Mannose 1-phosphate <=> GDP-mannose. GTP + D-Mannose 1-phosphate <=> Diphosphate + GDP-mannose (R00885, EC 2.7.7.13). Catalysed by mannose-1-phosphate guanylyltransferase: B9T62_06645, B9T62_33645, B9T62_33710, B9T62_38180.
* Anthraniloyl-CoA <=> 2-Methylquinolin-4-ol. Anthraniloyl-CoA + 2 Malonyl-CoA <=> 2-Methylquinolin-4-ol + 3 CO2 + 3 CoA (R12049, EC 2.3.1.-). Catalysed by acyl carrier protein: B9T62_04875, B9T62_11220, B9T62_34210, B9T62_36485.
* Indoleglycerol phosphate <=> Indole. Indoleglycerol phosphate <=> Indole + D-Glyceraldehyde 3-phosphate (R02340, EC 4.2.1.20). Catalysed by tryptophan synthase alpha chain: B9T62_20150; tryptophan synthase beta chain: trpB; tryptophan synthase beta chain: B9T62_36455.
* L-Methionine <=> S-Adenosyl-L-methionine. Orthophosphate + Diphosphate + S-Adenosyl-L-methionine <=> ATP + L-Methionine + H2O (R00177, EC 2.5.1.6). Catalysed by S-adenosylmethionine synthetase: B9T62_29405.
* dTDP-3,4-dioxo-2,6-dideoxy-D-glucose <=> dTDP-4-oxo-2,6-dideoxy-D-glucose. dTDP-3,4-dioxo-2,6-dideoxy-D-glucose + NADPH + H+ <=> dTDP-4-oxo-2,6-dideoxy-D-glucose + NADP+ (R05526, EC 1.1.1.384). Catalysed by dTDP-3,4-didehydro-2,6-dideoxy-alpha-D-glucose 3-reductase: B9T62_17435, B9T62_36235.
* Serotonin <=> N-Acetylserotonin. Acetyl-CoA + Serotonin <=> CoA + N-Acetylserotonin (R02911, EC 2.3.1.87). Catalysed by aralkylamine N-acetyltransferase: B9T62_22365.
* Fe-coproporphyrin III <=> Heme. Fe-coproporphyrin III + 2 Hydrogen peroxide <=> Heme + 2 CO2 + 4 H2O (R11522, EC 1.3.98.5). Catalysed by hydrogen peroxide-dependent heme synthase: B9T62_26180.
* L-Arogenate <=> L-Phenylalanine. L-Arogenate <=> L-Phenylalanine + H2O + CO2 (R00691, EC 4.2.1.51). Catalysed by prephenate dehydratase: B9T62_25000.
* Glucosyl-4,4'-diaponeurosporenoate <=> Staphyloxanthin (R07656, EC 2.3.1.-). Catalysed by glycosyl-4,4'-diaponeurosporenoate acyltransferase: B9T62_10635.
* trans,trans-Farnesyl diphosphate <=> di-trans,poly-cis-Undecaprenyl diphosphate. trans,trans-Farnesyl diphosphate + 8 Isopentenyl diphosphate <=> di-trans,poly-cis-Undecaprenyl diphosphate + 8 Diphosphate (R06447, EC 2.5.1.31). Catalysed by undecaprenyl diphosphate synthase: B9T62_16420.
* trans,trans-Farnesyl diphosphate <=> all-trans-Heptaprenyl diphosphate. trans,trans-Farnesyl diphosphate + 4 Isopentenyl diphosphate <=> all-trans-Heptaprenyl diphosphate + 4 Diphosphate (R09247, EC 2.5.1.30). Catalysed by heptaprenyl diphosphate synthase component 1: B9T62_20230; heptaprenyl diphosphate synthase component 2: B9T62_20205.
* Acyl-carrier protein + Malonyl-CoA <=> Malonyl-[acyl-carrier protein]. Malonyl-CoA + Acyl-carrier protein <=> CoA + Malonyl-[acyl-carrier protein] (R01626, EC 2.3.1.39). Catalysed by [acyl-carrier-protein] S-malonyltransferase: fabD (B9T62_07180), fabD (B9T62_11210), B9T62_13075.
* Acetyl-CoA <=> Malonyl-CoA. ATP + Acetyl-CoA + HCO3- <=> ADP + Orthophosphate + Malonyl-CoA (R00742, EC 6.4.1.2). Catalysed by acetyl-CoA carboxylase, biotin carboxylase subunit: accC (B9T62_21375); acetyl-CoA carboxylase carboxyl transferase subunit alpha: B9T62_05500; acetyl-CoA carboxylase carboxyl transferase subunit beta: B9T62_05495; acetyl-CoA carboxylase biotin carboxyl carrier protein: accB (B9T62_21380).
* Acetaldehyde <=> Acetate. Acetaldehyde + NAD+ + H2O <=> Acetate + NADH + H+ (R00710, EC 1.2.1.3). Catalysed by aldehyde dehydrogenase (NAD+): B9T62_30255.
* Acetate <=> Acetyl-CoA. ATP + Acetate + CoA <=> AMP + Diphosphate + Acetyl-CoA (R00235, EC 6.2.1.1). Catalysed by acetyl-CoA synthetase: B9T62_37110.
* cis-beta-D-Glucosyl-2-hydroxycinnamate <=> cis-2-Hydroxycinnamate. cis-beta-D-Glucosyl-2-hydroxycinnamate + H2O <=> cis-2-Hydroxycinnamate + D-Glucose (R04998, EC 3.2.1.21). Catalysed by beta-glucosidase: B9T62_03165, B9T62_06335, B9T62_19880, B9T62_22310, B9T62_24770, B9T62_27645, B9T62_33200, B9T62_37195.
* Malonyl-CoA <=> Dodecanoyl-[acyl-carrier protein]. Malonyl-CoA + Acetyl-CoA <=> Dodecanoyl-[acyl-carrier protein] (R11671). Catalysed by 3-oxoacyl-[acyl-carrier protein] reductase: fabG (B9T62_04900), B9T62_06385, B9T62_11215, B9T62_12595, B9T62_16255, B9T62_21905, B9T62_23120, B9T62_36415; [acyl-carrier-protein] S-malonyltransferase: fabD, B9T62_13075.
* Glycerone phosphate <=> sn-Glycerol 1-phosphate. sn-Glycerol 1-phosphate + NAD+ <=> Glycerone phosphate + NADH + H+ (R05679, EC 1.1.1.261). Catalysed by glycerol-1-phosphate dehydrogenase [NAD(P)+]: B9T62_24255.
* sn-Glycerol 1-phosphate <=> Heptaprenylglyceryl phosphate. sn-Glycerol 1-phosphate + all-trans-Heptaprenyl diphosphate <=> Heptaprenylglyceryl phosphate + Diphosphate (R12699, EC 2.5.1.-). Catalysed by heptaprenylglyceryl phosphate synthase: B9T62_28935.
* Heptaprenylglycerol <=> Diacetylheptaprenylglycerol. Heptaprenylglycerol + 2 Acetyl-CoA <=> Diacetylheptaprenylglycerol + 2 CoA (R12701, EC 2.3.1.-). Catalysed by heptaprenylglycerol acetyltransferase: B9T62_32825.
* Glycerone phosphate <=> sn-Glycerol 1-phosphate. sn-Glycerol 1-phosphate + NADP+ <=> Glycerone phosphate + NADPH + H+ (R05680, EC 1.1.1.261). Catalysed by glycerol-1-phosphate dehydrogenase [NAD(P)+]: B9T62_24255.
* Pyruvate <=> Phosphoenolpyruvate. ATP + Pyruvate <=> ADP + Phosphoenolpyruvate (R00200, EC 2.7.1.40). Catalysed by pyruvate kinase: B9T62_02770, pyk (B9T62_05505), pyk (B9T62_05755).
* Pyruvate <=> Acetyl-CoA. Pyruvate + CoA + NAD+ <=> Acetyl-CoA + CO2 + NADH + H+ (R00209, EC 1.2.1.104). Catalysed by pyruvate dehydrogenase E1 component subunit alpha: pdhA (B9T62_14520); pyruvate dehydrogenase E1 component subunit beta: B9T62_14515; dihydrolipoyl dehydrogenase: lpdA; pyruvate dehydrogenase E2 component (dihydrolipoyllysine-residue acetyltransferase): B9T62_14510.
* Pyruvate <=> Acetyl-CoA. 2 Reduced ferredoxin + Acetyl-CoA + CO2 + 2 H+ <=> 2 Oxidized ferredoxin + Pyruvate + CoA (R01196, EC 1.2.7.1). Catalysed by pyruvate ferredoxin oxidoreductase alpha subunit: B9T62_15945; pyruvate ferredoxin oxidoreductase gamma subunit: B9T62_15950.
* 4-Coumarate <=> 4-Hydroxystyrene. 4-Coumarate <=> 4-Hydroxystyrene + CO2 (R02952, EC 4.1.1.102). Catalysed by flavin prenyltransferase: B9T62_20215, B9T62_26970.
* L-Tyrosine <=> 3-(4-Hydroxyphenyl)pyruvate. L-Tyrosine + 2-Oxoglutarate <=> 3-(4-Hydroxyphenyl)pyruvate + L-Glutamate (R00734, EC 2.6.1.9). Catalysed by histidinol-phosphate aminotransferase: B9T62_20145.
* L-Tyrosine <=> Tyramine. L-Tyrosine <=> Tyramine + CO2 (R00736, EC 4.1.1.25). Catalysed by tyrosine decarboxylase / aspartate 1-decarboxylase: B9T62_36425.
* Dimethylallyl diphosphate <=> tRNA containing 6-isopentenyladenosine. Dimethylallyl diphosphate + tRNA adenine <=> Diphosphate + tRNA containing 6-isopentenyladenosine (R01122, EC 2.5.1.75). Catalysed by tRNA dimethylallyltransferase: B9T62_15205.
* Dimethylallyl diphosphate <=> 1-Hydroxy-2-methyl-2-butenyl 4-diphosphate. Dimethylallyl diphosphate + 2 Oxidized ferredoxin + H2O <=> 1-Hydroxy-2-methyl-2-butenyl 4-diphosphate + 2 Reduced ferredoxin + 2 H+ (R08210, EC 1.17.7.4). Catalysed by 4-hydroxy-3-methylbut-2-en-1-yl diphosphate reductase: B9T62_04200.
* Chorismate <=> 3-[(1-Carboxyvinyl)oxy]benzoate. Chorismate <=> 3-[(1-Carboxyvinyl)oxy]benzoate + H2O (R10666, EC 4.2.1.151). Catalysed by chorismate dehydratase: B9T62_20210.
* 3-[(1-Carboxyvinyl)oxy]benzoate <=> 6-Amino-6-deoxyfutalosine. S-Adenosyl-L-methionine + 3-[(1-Carboxyvinyl)oxy]benzoate + H2O <=> 6-Amino-6-deoxyfutalosine + L-Methionine + HCO3- (R10667, EC 2.5.1.120). Catalysed by aminodeoxyfutalosine synthase: B9T62_26245.
* Dehypoxanthine futalosine <=> Cyclic dehypoxanthine futalosine. Dehypoxanthine futalosine + S-Adenosyl-L-methionine <=> Cyclic dehypoxanthine futalosine + 5'-Deoxyadenosine + L-Methionine (R08588, EC 1.21.98.1). Catalysed by cyclic dehypoxanthinyl futalosine synthase: mqnC (B9T62_04120).
* Cyclic dehypoxanthine futalosine <=> 1,4-Dihydroxy-6-naphthoate. Cyclic dehypoxanthine futalosine <=> 1,4-Dihydroxy-6-naphthoate + Glycerone (R08589, EC 4.1.99.29). Catalysed by 5,8-dihydroxy-2-naphthoate synthase: B9T62_30185.
* Menaquinone <=> Menaquinol. Menaquinone + H+ + NADH <=> Menaquinol + NAD+ (R02964, EC 1.6.5.2). Catalysed by NAD(P)H dehydrogenase (quinone): B9T62_06150, B9T62_30585; NAD(P)H dehydrogenase (quinone): B9T62_11840, B9T62_30955.
* Futalosine <=> Dehypoxanthine futalosine. Futalosine + H2O <=> Dehypoxanthine futalosine + Hypoxanthine (R08587, EC 3.2.2.26). Catalysed by futalosine hydrolase: B9T62_30180.
* Phylloquinol <=> Phylloquinone. Phylloquinone + NADH + H+ <=> Phylloquinol + NAD+ (R03816, EC 1.6.5.2). Catalysed by NAD(P)H dehydrogenase (quinone): B9T62_06150, B9T62_30585; NAD(P)H dehydrogenase (quinone): B9T62_11840, B9T62_30955.
* Diacetyl <=> (S)-Acetoin. Diacetyl + NADH + H+ <=> (S)-Acetoin + NAD+ (R09078, EC 1.1.1.304). Catalysed by meso-butanediol dehydrogenase / (S,S)-butanediol dehydrogenase / diacetyl reductase: B9T62_01370.
* L-Valine <=> 3-Methyl-2-oxobutanoic acid. L-Valine + H2O + NAD+ <=> 3-Methyl-2-oxobutanoic acid + Ammonia + NADH + H+ (R01434, EC 1.4.1.9). Catalysed by leucine dehydrogenase: B9T62_38010.
* L-Isoleucine <=> (S)-3-Methyl-2-oxopentanoic acid. L-Isoleucine + NAD+ + H2O <=> (S)-3-Methyl-2-oxopentanoic acid + Ammonia + NADH + H+ (R02196, EC 1.4.1.9). Catalysed by leucine dehydrogenase: B9T62_38010.
* 2-Oxoglutarate <=> Succinyl-CoA. 2-Oxoglutarate + CoA + NAD+ <=> Succinyl-CoA + CO2 + NADH + H+ (R08549, EC 1.2.1.105). Catalysed by 2-oxoglutarate dehydrogenase E1 component: B9T62_33925; dihydrolipoyl dehydrogenase: lpdA; 2-oxoglutarate dehydrogenase E2 component (dihydrolipoamide succinyltransferase): B9T62_33920.
* L-Glutamate <=> 2-Oxoglutarate. 2 L-Glutamate + NADP+ <=> L-Glutamine + 2-Oxoglutarate + NADPH + H+ (R00114, EC 1.4.1.13). Catalysed by glutamate synthase (NADPH) large chain: B9T62_38355; glutamate synthase (NADPH) small chain: B9T62_14480, B9T62_33770.
* L-Glutamate <=> L-Glutamyl 5-phosphate. ATP + L-Glutamate <=> ADP + L-Glutamyl 5-phosphate (R00239, EC 2.7.2.11). Catalysed by glutamate 5-kinase: B9T62_19920.
* L-Glutamate <=> N-Acetyl-L-glutamate. Acetyl-CoA + L-Glutamate <=> CoA + N-Acetyl-L-glutamate (R00259, EC 2.3.1.1). Catalysed by amino-acid N-acetyltransferase: B9T62_24320; glutamate N-acetyltransferase / amino-acid N-acetyltransferase: B9T62_29225; N-acetylglutamate synthase: B9T62_07295; N-acetylglutamate synthase: B9T62_34295.
* N-Acetyl-L-glutamate <=> N-Acetyl-L-glutamate 5-phosphate. ATP + N-Acetyl-L-glutamate <=> ADP + N-Acetyl-L-glutamate 5-phosphate (R02649, EC 2.7.2.8). Catalysed by acetylglutamate kinase: argB (B9T62_29220).
* Uroporphyrinogen I <=> Coproporphyrinogen I. Uroporphyrinogen I <=> Coproporphyrinogen I + 4 CO2 (R04972, EC 4.1.1.37). Catalysed by uroporphyrinogen decarboxylase: B9T62_07395, B9T62_17765.
* Coproporphyrinogen III <=> Coproporphyrin III. Coproporphyrinogen III + 3 Oxygen <=> Coproporphyrin III + 3 Hydrogen peroxide (R04178, EC 1.3.3.15). Catalysed by protoporphyrinogen/coproporphyrinogen III oxidase: hemG.
* Heme <=> Heme O. Heme + H2O + trans,trans-Farnesyl diphosphate <=> Heme O + Diphosphate (R07411, EC 2.5.1.141). Catalysed by heme o synthase: B9T62_26350.
* Heme O <=> Heme A. Heme O + H2O + 2 Acceptor <=> Heme A + 2 Reduced acceptor (R07412, EC 1.17.99.9). Catalysed by heme a synthase: B9T62_26285.
* 3-Phospho-D-glycerate <=> 3-Phospho-D-glyceroyl phosphate. ATP + 3-Phospho-D-glycerate <=> ADP + 3-Phospho-D-glyceroyl phosphate (R01512, EC 2.7.2.3). Catalysed by phosphoglycerate kinase: pgk (B9T62_33015).
* 3-Phospho-D-glycerate <=> 3-Phosphonooxypyruvate. 3-Phospho-D-glycerate + NAD+ <=> 3-Phosphonooxypyruvate + NADH + H+ (R01513, EC 1.1.1.95). Catalysed by D-3-phosphoglycerate dehydrogenase / 2-oxoglutarate reductase: B9T62_20355.
* L-Serine <=> Pyruvate. L-Serine <=> Pyruvate + Ammonia (R00220, EC 4.3.1.17, 4.3.1.19). Catalysed by L-serine dehydratase: sdaAB (B9T62_34300), sdaAA (B9T62_34305); threonine dehydratase: B9T62_35635.
* L-Serine <=> O-Phospho-L-serine. O-Phospho-L-serine + H2O <=> L-Serine + Orthophosphate (R00582, EC 3.1.3.3). Catalysed by phosphoserine phosphatase: B9T62_14635.
* O-Phospho-L-serine <=> 3-Phosphonooxypyruvate. O-Phospho-L-serine + 2-Oxoglutarate <=> 3-Phosphonooxypyruvate + L-Glutamate (R04173, EC 2.6.1.52). Catalysed by phosphoserine aminotransferase: B9T62_04230.
* L-Cystathionine <=> L-Homocysteine. L-Cystathionine + H2O <=> L-Homocysteine + Ammonia + Pyruvate (R01286, EC 4.4.1.13). Catalysed by cysteine-S-conjugate beta-lyase: B9T62_06605.
* L-Homocysteine <=> L-Methionine. 5-Methyltetrahydrofolate + L-Homocysteine <=> Tetrahydrofolate + L-Methionine (R00946, EC 2.1.1.13). Catalysed by 5-methyltetrahydrofolate--homocysteine methyltransferase: metH (B9T62_14600); methionine synthase / methylenetetrahydrofolate reductase (NADH): B9T62_09745.
* 2-(2'-Methylthio)ethylmalic acid <=> 3-(2'-Methylthio)ethylmalic acid (R08620, EC 4.2.1.170). Catalysed by 3-isopropylmalate/(R)-2-methylmalate dehydratase large subunit: leuC.
* 2-Oxo-5-methylthiopentanoic acid <=> Homomethionine. 2-Oxo-5-methylthiopentanoic acid + L-Amino acid <=> Homomethionine + 2-Oxo acid (R08622, EC 2.6.1.-). Catalysed by branched-chain amino acid aminotransferase: ilvE.
* L-Homocysteine <=> L-Methionine. 5-Methyltetrahydropteroyltri-L-glutamate + L-Homocysteine <=> Tetrahydropteroyltri-L-glutamate + L-Methionine (R04405, EC 2.1.1.14). Catalysed by 5-methyltetrahydropteroyltriglutamate--homocysteine methyltransferase: metE (B9T62_21740).
* D-Glycerate <=> 2-Phospho-D-glycerate. D-Glycerate + ATP <=> 2-Phospho-D-glycerate + ADP (R08572, EC 2.7.1.165). Catalysed by glycerate 2-kinase: B9T62_22500.
* 2-Phospho-D-glycerate <=> Phosphoenolpyruvate. 2-Phospho-D-glycerate <=> Phosphoenolpyruvate + H2O (R00658, EC 4.2.1.11). Catalysed by enolase 1/2/3: B9T62_33030.
* 2-Phospho-D-glycerate <=> 3-Phospho-D-glycerate (R01518, EC 5.4.2.11, 5.4.2.12). Catalysed by 2,3-bisphosphoglycerate-dependent phosphoglycerate mutase: B9T62_00355, B9T62_08450, gpmA (B9T62_25945); 2,3-bisphosphoglycerate-independent phosphoglycerate mutase: B9T62_33025; 2,3-bisphosphoglycerate-dependent phosphoglycerate mutase: B9T62_00200.
* Ammonia <=> L-Glutamine. L-Glutamine + H2O <=> L-Glutamate + Ammonia (R00256, EC 3.5.1.2, 6.3.5.5). Catalysed by carbamoyl-phosphate synthase large subunit: B9T62_23680; carbamoyl-phosphate synthase small subunit: B9T62_23685; phosphoribosylformylglycinamidine synthase subunit PurQ / glutaminase: B9T62_35560.
* L-Proline <=> (S)-1-Pyrroline-5-carboxylate. L-Proline + NAD+ <=> (S)-1-Pyrroline-5-carboxylate + NADH + H+ (R01248, EC 1.5.1.2). Catalysed by pyrroline-5-carboxylate reductase: B9T62_02575, proC (B9T62_17755), proC (B9T62_19930).
* L-Proline <=> (S)-1-Pyrroline-5-carboxylate. L-Proline + NADP+ <=> (S)-1-Pyrroline-5-carboxylate + NADPH + H+ (R01251, EC 1.5.1.2). Catalysed by pyrroline-5-carboxylate reductase: B9T62_02575, proC.
* ATP + Glycerol <=> ADP + sn-Glycerol 3-phosphate (R00847, EC 2.7.1.30). Catalysed by glycerol kinase: glpK (B9T62_02375), glpK (B9T62_20380).
* Links Glycerol and Glycerone. Glycerol + NAD+ <=> Glycerone + NADH + H+ (R01034, EC 1.1.1.6). Catalysed by glycerol dehydrogenase: gldA (B9T62_06220), gldA (B9T62_07890).
* Links D-Glyceraldehyde and D-Glycerate. D-Glyceraldehyde + NAD+ + H2O <=> D-Glycerate + NADH + H+ (R01752, EC 1.2.1.3). Catalysed by aldehyde dehydrogenase (NAD+): B9T62_30255.
* CDP-diacylglycerol <=> Phosphatidylserine. CDP-diacylglycerol + L-Serine <=> CMP + Phosphatidylserine (R01800, EC 2.7.8.8). Catalysed by CDP-diacylglycerol---serine O-phosphatidyltransferase: pssA (B9T62_04660), pssA (B9T62_28810).
* Phosphatidylserine <=> Phosphatidylethanolamine. Phosphatidylserine <=> Phosphatidylethanolamine + CO2 (R02055, EC 4.1.1.65). Catalysed by phosphatidylserine decarboxylase: psd (B9T62_25935).
* Phosphatidate <=> CDP-diacylglycerol. CTP + Phosphatidate <=> Diphosphate + CDP-diacylglycerol (R01799, EC 2.7.7.41). Catalysed by phosphatidate cytidylyltransferase: B9T62_16415, B9T62_30775.
* Phosphatidate <=> 1-Acyl-sn-glycerol 3-phosphate. Phosphatidate + CoA <=> 1-Acyl-sn-glycerol 3-phosphate + Acyl-CoA (R02241, EC 2.3.1.51). Catalysed by 1-acyl-sn-glycerol-3-phosphate acyltransferase: B9T62_20295.
* 1,2-Diacyl-sn-glycerol <=> Phosphatidate. ATP + 1,2-Diacyl-sn-glycerol <=> ADP + Phosphatidate (R02240, EC 2.7.1.107). Catalysed by diacylglycerol kinase (ATP): B9T62_30665, B9T62_35735.
* ADP <=> ATP. ATP + NDP <=> ADP + Nucleoside triphosphate (R00331, EC 2.7.4.6). Catalysed by nucleoside-diphosphate kinase: B9T62_20200.
* L-Glutamate 5-semialdehyde <=> L-Glutamyl 5-phosphate. L-Glutamate 5-semialdehyde + Orthophosphate + NADP+ <=> L-Glutamyl 5-phosphate + NADPH + H+ (R03313, EC 1.2.1.41). Catalysed by glutamate-5-semialdehyde dehydrogenase: B9T62_19925.
* N-Acetyl-L-glutamate 5-semialdehyde <=> N-Acetyl-L-glutamate 5-phosphate. N-Acetyl-L-glutamate 5-semialdehyde + Orthophosphate + NADP+ <=> N-Acetyl-L-glutamate 5-phosphate + NADPH + H+ (R03443, EC 1.2.1.38). Catalysed by N-acetyl-gamma-glutamyl-phosphate reductase: B9T62_29230.
* S-Adenosylmethioninamine + Putrescine <=> Spermidine. S-Adenosylmethioninamine + Putrescine <=> 5'-Methylthioadenosine + Spermidine (R01920, EC 2.5.1.16). Catalysed by spermidine synthase: B9T62_37425.
* sn-Glycerol 3-phosphate <=> Glycerone phosphate. sn-Glycerol 3-phosphate + NAD+ <=> Glycerone phosphate + NADH + H+ (R00842, EC 1.1.1.94). Catalysed by glycerol-3-phosphate dehydrogenase (NAD(P)+): B9T62_20275.
* sn-Glycerol 3-phosphate <=> Glycerone phosphate. sn-Glycerol 3-phosphate + NADP+ <=> Glycerone phosphate + NADPH + H+ (R00844, EC 1.1.1.94). Catalysed by glycerol-3-phosphate dehydrogenase (NAD(P)+): B9T62_20275.
* sn-Glycerol 3-phosphate <=> 1-Acyl-sn-glycerol 3-phosphate. Acyl phosphate + sn-Glycerol 3-phosphate <=> 1-Acyl-sn-glycerol 3-phosphate + Orthophosphate (R12241, EC 2.3.1.275). Catalysed by acyl phosphate:glycerol-3-phosphate acyltransferase: plsY (B9T62_20280).
